Terpenoid backbone biosynthesis in Pyrococcus abyssi (strain GE5 / Orsay)
Subsystem of Path2Models BMID000000141296, a genome-scale metabolic model of Pyrococcus abyssi (strain GE5 / Orsay). It holds 11 reactions and 8 genes.
The model assigns no subsystems; reactions are grouped by the KEGG pathway of their KEGG reaction, so a group may be only a fragment of its pathway. Arrows are two-way because the pipeline did not curate directions.

1. acetyl-CoA:acetoacetyl-CoA C-acetyltransferase (thioester-hydrolysing, carboxymethyl-forming) (MNXR2982_i), EC 2.3.3.10, 4.1.3.5
   H(+) + CoA + (3S)-3-hydroxy-3-methylglutaryl-CoA(5-) <=> acetoacetyl-CoA(4-) + H2O + acetyl-CoA(4-)  (intracellular)
   Genes: PAB0906
   KEGG R01978

2. Acetyl-CoA:acetyl-CoA C-acetyltransferase (MNXR341_i), EC 2.3.1.16, 2.3.1.9
   CoA + acetoacetyl-CoA(4-) <=> 2 acetyl-CoA(4-)  (intracellular)
   Genes: PAB0907
   KEGG R00238

3. ATP:(R)-mevalonate 5-phosphotransferase (MNXR3507_i), EC 2.7.1.36
   H(+) + (R)-5-phosphonatomevalonate(3-) + ADP <=> ATP + (R)-mevalonate  (intracellular)
   Genes: PAB0372
   KEGG R02245

4. (R)-Mevalonate:NADP+ oxidoreductase (CoA acylating) (MNXR2981_i), EC 1.1.1.34
   2 H(+) + (3S)-3-hydroxy-3-methylglutaryl-CoA(5-) + 2 NADPH <=> CoA + (R)-mevalonate + 2 NADP(+)  (intracellular)
   Genes: PAB2106
   KEGG R02082

5. (R)-Mevalonate:NAD+ oxidoreductase (CoA-acetylating) (MNXR14942_i), EC 1.1.1.88
   2 H(+) + 2 NADH(2-) + (3S)-3-hydroxy-3-methylglutaryl-CoA(5-) <=> CoA + (R)-mevalonate + 2 NAD(+)  (intracellular)
   Genes: PAB2106
   KEGG R02081

6. Isopentenyl-diphosphate delta3-delta2-isomerase (MNXR55657_i), EC 5.3.3.2
   Dimethylallyl diphosphate <=> Isopentenyl diphosphate  (intracellular)
   Genes: PAB1662
   KEGG R01123

7. GPPSYN-RXN (MNXR55238_i), EC 2.5.1.1, 2.5.1.10, 2.5.1.29
   Dimethylallyl diphosphate + Isopentenyl diphosphate <=> Geranyl diphosphate + diphosphate(3-)  (intracellular)
   Genes: PAB2389
   KEGG R01658

8. Geranyl-diphosphate:isopentenyl-diphosphate geranyltrans-transferase (MNXR55607_i), EC 2.5.1.1, 2.5.1.10, 2.5.1.29
   Geranyl diphosphate + Isopentenyl diphosphate <=> diphosphate(3-) + Farnesyl diphosphate  (intracellular)
   Genes: PAB2389
   KEGG R02003

9. trans,trans-Farnesyl-diphosphate:isopentenyl-diphosphate farnesyltranstransferase (MNXR55435_i), EC 2.5.1.29
   Farnesyl diphosphate + Isopentenyl diphosphate <=> diphosphate(3-) + Geranylgeranyl diphosphate  (intracellular)
   Genes: PAB2389
   KEGG R02061

10. geranylgeranyl-diphosphate:isopentenyl-diphosphate cistransferase (adding 7 isopentenyl units) (MNXR57412_i), EC 2.5.1.89
   H(+) + Geranylgeranyl diphosphate + 7 Isopentenyl diphosphate <=> 7 diphosphate(3-) + tritrans,heptacis-undecaprenyl diphosphate  (intracellular)
   Genes: PAB0394
   KEGG R09730

11. CAAX protease (MNXR61243_i), EC 3.4.22.-, 3.4.24.84
   H2O + S-Farnesyl protein <=> a peptide + Protein C-terminal S-farnesyl-L-cysteine  (intracellular)
   Genes: PAB0555
   KEGG R09845

Genes: PAB0907, PAB0906, PAB0372, PAB2106, PAB1662, PAB2389, PAB0394, PAB0555